Reactions with no subsystem in Enterococcus faecalis B1441
Subsystem of AGORA2 Enterococcus faecalis B1441, a genome-scale metabolic model of Enterococcus faecalis B1441, version 2.01. It holds 11 reactions and 10 genes.

1. ATP synthase (four protons for one ATP) (ATPS4), EC 3.6.3.14
   ADP [cytosol] + 4 H+ [extracellular space] + phosphate [cytosol] => ATP [cytosol] + H2O [cytosol] + 3 H+ [cytosol]
   Genes: S93_RS16345 and unknown genes and S93_RS16350 and S93_RS16335 and S93_RS16340 and unknown gene and S93_RS16355 and unknown gene
   MetaNetX MNXR81785

2. cytochrome oxidase bd (ubiquinol-8: 2 protons) (CYTBD), EC 1.10.3.14
   2 H+ [cytosol] + 0.5 O2 [cytosol] + Ubiquinol-8 [cytosol] => H2O [cytosol] + 2 H+ [extracellular space] + Ubiquinone-8 [cytosol]
   Genes: 1157342.3.1980.peg or 1157342.3.1981_17.peg
   MetaNetX MNXR55178

3. frdo (FRDO), EC 1.18.1.2
   Reduced ferredoxin + NADP+ => Oxidized ferredoxin + H+ + NADPH  (cytosol)

4. hydrogenase (ubiquinone-8: 2 protons) (HYD1), EC 1.12.99.6
   Hydrogen [cytosol] + 2 H+ [cytosol] + Ubiquinone-8 [cytosol] => 2 H+ [extracellular space] + Ubiquinol-8 [cytosol]
   Genes: unknown gene and S93_RS14130 and unknown genes
   MetaNetX MNXR69266

5. NADH dehydrogenase (ubiquinone-8 ) (NADH5), EC 1.6.5.3
   H+ + NADH + Ubiquinone-8 => NAD+ + Ubiquinol-8  (cytosol)
   Genes: S93_RS14100 or S93_RS06100
   MetaNetX MNXR83430

6. cytochrome oxidase bd (menaquinol-8: 2 protons) (CYTBD2), EC 1.10.3.12
   2 H+ [cytosol] + Menaquinol 8 [cytosol] + 0.5 O2 [cytosol] => H2O [cytosol] + 2 H+ [extracellular space] + Menaquinone 8 [cytosol]
   Genes: 1157342.3.1980.peg or 1157342.3.1981_17.peg
   MetaNetX MNXR68616

7. NADH dehydrogenase (menaquinone-8 & 0 protons) (NADH10), EC 1.6.5.3
   H+ + Menaquinone 8 + NADH => Menaquinol 8 + NAD+  (cytosol)
   Genes: S93_RS14100 or S93_RS06100
   MetaNetX MNXR83428

8. Trimethylamine N-oxide reductase (menaquinol 8) (TMAOR1), EC 1.6.6.9
   H+ + Menaquinol 8 + Trimethylamine N-oxide => H2O + Menaquinone 8 + trimethylamine  (cytosol)
   MetaNetX MNXR26708

9. bio1
   0.0079397 10-Formyltetrahydrofolate + 0.0079397 2-Demethylmenaquinone 8 + 0.0079397 5-Methyltetrahydrofolate + 0.0079397 acyl carrier protein + 0.0018061 Peptidoglycan polymer (n subunits) + 0.0079397 Adenosylcobalamin + 0.0018061 Anteisoheptadecanoyllipoteichoic acid (n=24), linked, unsubstituted + 0.0018061 Anteisoheptadecanoyllipoteichoic acid (n=24), linked, N-acetyl-D-glucosamine + 0.0018061 Anteisoheptadecanoyllipoteichoic acid (n=24), linked, D-alanine substituted + 0.0018061 Anteisoheptadecanoyllipoteichoic acid (n=24), linked, glucose substituted + 0.26756 L-alanine + 0.0079397 S-Adenosyl-L-methionine + 0.1934 L-arginine + 0.14833 L-asparagine + 0.14833 L-aspartate + 41.2914 ATP + 0.0079397 calcium(2+) + 0.0079397 Chloride + 0.0085871 cardiolipin (tetraoctadecanoyl, n-C18:0) + 0.0085871 cardiolipin (14-methyl-hexadecanoyl, anteiso-C17) + 0.0085871 cardiolipin (15-methyl-hexadecanoyl, iso-C17) + 0.0079397 CoA + 0.0079397 Co2+ + 0.026124 CTP + 0.0079397 Cu2+ + 0.056954 L-cysteine + 0.016798 dATP + 0.010079 dCTP + 0.010079 dGTP + DNA replication + 0.016798 dTTP + 0.0079397 FAD + 0.0079397 Fe2+ + 0.0079397 Fe3+ + 0.261 L-glutamine + 0.261 L-glutamate + 0.40933 Glycine + 0.0018061 glycerol teichoic acid (n=45), linked, unsubstituted + 0.0018061 glycerol teichoic acid (n=45), linked, D-ala substituted + 0.0018061 glycerol teichoic acid (n=45), linked, glucose substituted + 0.0079397 Reduced glutathione + 0.042403 GTP + 41.257 H+ + 0.081948 L-histidine + 0.0018061 Isoheptadecanoyllipoteichoic acid (n=24), linked, unsubstituted + 0.0018061 Isoheptadecanoyllipoteichoic acid (n=24), linked, N-acetyl-D-glucosamine + 0.0018061 Isoheptadecanoyllipoteichoic acid (n=24), linked, D-alanine substituted + 0.0018061 Isoheptadecanoyllipoteichoic acid (n=24), linked, glucose substituted + 0.27043 L-isoleucine + 0.0079397 potassium + 0.34746 L-leucine + 0.3237 L-lysine + 0.1135 L-methionine + 0.0079397 magnesium + 0.0079397 Mn2+ + 0.0079397 Menaquinone 8 + 0.0079397 NAD+ + 0.0079397 NADP+ + 0.0085871 phosphatidylethanolamine (dioctadecanoyl, n-C18:0) + 0.0085871 Phosphatidylethanolamine (14-methyl-hexadecanoyl, anteiso-C17) + 0.0085871 Phosphatidylethanolamine (15-methyl-hexadecanoyl, iso-C17) + 0.0085871 Phosphatidylglycerol (dioctadecanoyl, n-C18:0) + 0.0085871 Phosphatidylglycerol (14-methyl-hexadecanoyl, anteiso-C17) + 0.0085871 Phosphatidylglycerol (15-methyl-hexadecanoyl, iso-C17) + 0.17619 L-phenylalanine + 0.0079397 Protoheme + 0.16103 L-proline + Protein biosynthesis + 0.0079397 Putrescine + 0.0079397 Pyridoxal 5-phosphate + 0.0079397 Ubiquinone-8 + 0.0079397 Riboflavin + RNA transcription + 0.21675 L-serine + 0.0079397 Siroheme + 0.0079397 sulfate + 0.0079397 Spermidine + 0.0018061 Stearoyllipoteichoic acid (n=24), linked, unsubstituted + 0.0018061 Stearoyllipoteichoic acid (n=24), linked, N-acetyl-D-glucosamine + 0.0018061 Stearoyllipoteichoic acid (n=24), linked, D-alanine substituted + 0.0018061 Stearoyllipoteichoic acid (n=24), linked, glucose substituted + 0.0018061 minor teichoic acid (acetylgalactosamine glucose phosphate, n=30) + 0.0079397 5,6,7,8-Tetrahydrofolate + 0.0079397 Thiamine diphosphate + 0.18684 L-threonine + 0.054496 L-tryptophan + 0.11104 L-tyrosine + 0.0018061 Undecaprenyl diphosphate + 0.028225 UTP + 0.30772 L-valine + 0.0079397 Zinc => 0.0072242 Peptidoglycan polymer (n-1 subunits) + 41.257 ADP + 0.0079397 apoprotein + Produced biomass + 0.0079397 Cobinamide + 0.0079397 5,6-Dimethylbenzimidazole + 45.354 H2O + 41.2491 phosphate + 0.1849 Diphosphate  (cytosol)

10. NADH dehydrogenase (demethylmenaquinone-8 & 0 protons) (NADH9), EC 1.6.5.3
   2-Demethylmenaquinone 8 + H+ + NADH => 2-Demethylmenaquinol 8 + NAD+  (cytosol)
   Genes: S93_RS06100 or S93_RS14100
   MetaNetX MNXR26765

11. Trimethylamine N-oxide reductase (demethylmenaquinol 8) (TMAOR2), EC 1.6.6.9
   2-Demethylmenaquinol 8 + H+ + Trimethylamine N-oxide => 2-Demethylmenaquinone 8 + H2O + trimethylamine  (cytosol)
   MetaNetX MNXR26771

Genes: S93_RS16345, S93_RS16350, S93_RS16335, S93_RS16340, S93_RS16355, 1157342.3.1980.peg, 1157342.3.1981_17.peg, S93_RS14130, S93_RS14100, S93_RS06100